One subsystem of Latilactobacillus_curvatus_ELA204092_testmultiplegenomes (TheMEMOLab/SalmonMicrobialGenomeAtlas_SMGA), a genome-scale metabolic model of Latilactobacillus curvatus: 13 reactions and 15 genes.

1. adenylsuccinate lyase, EC 4.3.2.2
   N6-(1,2-Dicarboxyethyl)-AMP <-> AMP + Fumarate  (cytosol)
   Genes: (Latilactobacillus_curvatus_ELA204092__testmultiplegenomes.RAST.CDS.722 or Latilactobacillus_curvatus_ELA204092__testmultiplegenomes.RAST.CDS.1259) or (Latilactobacillus_curvatus_ELA204092__testmultiplegenomes.RAST.CDS.1259 or Latilactobacillus_curvatus_ELA204092__testmultiplegenomes.RAST.CDS.722)

2. adenylosuccinate lyase, EC 4.3.2.2
   (S)-2-[5-Amino-1-(5-phospho-D-ribosyl)imidazole-4-carboxamido]succinate <-> 5-Amino-1-(5-Phospho-D-ribosyl)imidazole-4-carboxamide + Fumarate  (cytosol)
   Genes: Latilactobacillus_curvatus_ELA204092__testmultiplegenomes.RAST.CDS.1259 or Latilactobacillus_curvatus_ELA204092__testmultiplegenomes.RAST.CDS.722

3. Phosphoribosylaminoimidazolecarboxamide Formyltransferase, EC 2.1.2.3
   10-Formyltetrahydrofolate + 5-Amino-1-(5-Phospho-D-ribosyl)imidazole-4-carboxamide <-> 5-Formamido-1-(5-phospho-D-ribosyl)imidazole-4-carboxamide + 5,6,7,8-Tetrahydrofolate  (cytosol)
   Genes: Latilactobacillus_curvatus_ELA204092__testmultiplegenomes.RAST.CDS.730

4. IMP Cyclohydrolase, EC 2.1.2.3, 3.5.4.10
   H2O + IMP <-> 5-Formamido-1-(5-phospho-D-ribosyl)imidazole-4-carboxamide  (cytosol)
   Genes: Latilactobacillus_curvatus_ELA204092__testmultiplegenomes.RAST.CDS.730

5. 1-(5-Phosphoribosyl)-5-amino-4-imidazolecarboxamide:pyrophosphate phosphoribosyltransferase
   5-Amino-4-imidazolecarboxyamide + 5-Phospho-alpha-D-ribose 1-diphosphate -> 5-Amino-1-(5-Phospho-D-ribosyl)imidazole-4-carboxamide + H+ + Diphosphate  (cytosol)
   Genes: Latilactobacillus_curvatus_ELA204092__testmultiplegenomes.RAST.CDS.1235

6. phosphoribosylaminoimidazole carboxylase (mutase rxn), EC 5.4.99.18
   5-amino-1-(5-phospho-D-ribosyl)imidazole-4-carboxylate <-> 5-phosphoribosyl-5-carboxyaminoimidazole  (cytosol)
   Genes: Latilactobacillus_curvatus_ELA204092__testmultiplegenomes.RAST.CDS.720

7. Glutamine Phosphoribosyldiphosphate Amidotransferase, EC 2.4.2.14
   L-glutamine + H2O + 5-Phospho-alpha-D-ribose 1-diphosphate -> L-glutamate + Diphosphate + 5-Phospho-beta-D-ribosylamine  (cytosol)
   Genes: Latilactobacillus_curvatus_ELA204092__testmultiplegenomes.RAST.CDS.727

8. phosphoribosylglycinamide synthetase
   ATP + Glycine + 5-Phospho-beta-D-ribosylamine -> ADP + N1-(5-Phospho-D-ribosyl)glycinamide + H+ + phosphate  (cytosol)
   Genes: Latilactobacillus_curvatus_ELA204092__testmultiplegenomes.RAST.CDS.731

9. phosphoribosylglycinamide formyltransferase, irreversible
   10-Formyltetrahydrofolate + N1-(5-Phospho-D-ribosyl)glycinamide -> N2-Formyl-N1-(5-phospho-D-ribosyl)glycinamide + H+ + 5,6,7,8-Tetrahydrofolate  (cytosol)
   Genes: Latilactobacillus_curvatus_ELA204092__testmultiplegenomes.RAST.CDS.729

10. Phosphoribosylformylglycinamidine Synthase, EC 6.3.5.3
   ATP + N2-Formyl-N1-(5-phospho-D-ribosyl)glycinamide + L-glutamine + H2O -> ADP + 2-(Formamido)-N1-(5-phospho-D-ribosyl)acetamidine + L-glutamate + H+ + phosphate  (cytosol)
   Genes: Latilactobacillus_curvatus_ELA204092__testmultiplegenomes.RAST.CDS.725 and Latilactobacillus_curvatus_ELA204092__testmultiplegenomes.RAST.CDS.726 and Latilactobacillus_curvatus_ELA204092__testmultiplegenomes.RAST.CDS.724

11. phosphoribosylaminoimidazole synthase, EC 6.3.3.1
   ATP + 2-(Formamido)-N1-(5-phospho-D-ribosyl)acetamidine -> ADP + 5-amino-1-(5-phospho-D-ribosyl)imidazole + 2 H+ + phosphate  (cytosol)
   Genes: Latilactobacillus_curvatus_ELA204092__testmultiplegenomes.RAST.CDS.728

12. phosphoribosylaminoimidazole carboxylase, EC 6.3.4.18
   5-amino-1-(5-phospho-D-ribosyl)imidazole + ATP + Bicarbonate -> 5-phosphoribosyl-5-carboxyaminoimidazole + ADP + H+ + phosphate  (cytosol)
   Genes: Latilactobacillus_curvatus_ELA204092__testmultiplegenomes.RAST.CDS.721 or Latilactobacillus_curvatus_ELA204092__testmultiplegenomes.RAST.CDS.1258

13. phosphoribosylaminoimidazolesuccinocarboxamide synthase, EC 6.3.2.6
   5-amino-1-(5-phospho-D-ribosyl)imidazole-4-carboxylate + L-aspartate + ATP -> (S)-2-[5-Amino-1-(5-phospho-D-ribosyl)imidazole-4-carboxamido]succinate + ADP + H+ + phosphate  (cytosol)
   Genes: Latilactobacillus_curvatus_ELA204092__testmultiplegenomes.RAST.CDS.723

Subsystem: Purine synthesis